One subsystem of Path2Models BMID000000141005, a genome-scale metabolic model of Pseudoxanthomonas spadix (strain BD-a59): 29 reactions and 45 genes.
The model assigns no subsystems; reactions are grouped by the KEGG pathway of their KEGG reaction, so a group may be only a fragment of its pathway. Arrows are two-way because the pipeline did not curate directions.

- 2-oxoglutarate + L-phenylalanine ⇌ keto-phenylpyruvate + L-glutamate in the intracellular. L-Phenylalanine:2-oxoglutarate aminotransferase (EC 2.6.1.1, 2.6.1.24, 2.6.1.42, 2.6.1.5, 2.6.1.57, 2.6.1.58, 2.6.1.60, 2.6.1.7, 2.6.1.9), encoded by DSC_01620 or DSC_03440 or DSC_09935 or MetaCyc_GH5V_1249_MONOMER or MetaCyc_GH5V_127_MONOMER.
- CO(2) + (2-hydroxyphenyl)acetate ⇌ keto-phenylpyruvate + dioxygen in the intracellular. Phenylpyruvate:oxygen oxidoreductase (hydroxylating,decarboxylating) (EC 1.13.11.27), encoded by DSC_15675 or MetaCyc_GH5V_2975_MONOMER.
- H2O + dioxygen + phenylethylamine ⇌ NH4(+) + hydrogen peroxide + phenylacetaldehyde in the intracellular. Phenethylamine:oxygen oxidoreductase (deaminating) (EC 1.4.3.21, 1.4.3.22, 1.4.3.4, 1.4.3.6), encoded by DSC_03425.
- H2O + D-phenylalanine zwitterion + an oxidized electron acceptor ⇌ NH4(+) + keto-phenylpyruvate + AH2 in the intracellular. D-phenylalanine:acceptor oxidoreductase (deaminating) (EC 1.4.99.1), encoded by DSC_13790.
- H(+) + H2O + 2-phenylacetamide ⇌ H(+) + NH4(+) + phenylacetate in the intracellular. 2-phenylacetamide amidohydrolase (EC 3.5.1.4), encoded by DSC_12680.
- H2O + NAD(+) + L-phenylalanine ⇌ H(+) + NADH(2-) + NH4(+) + keto-phenylpyruvate in the intracellular. L-phenylalanine:NAD+ oxidoreductase (deaminating) (EC 1.4.1.20, 1.4.1.9), encoded by DSC_01620 or DSC_03440 or DSC_09935.
- H(+) + NADH(2-) + phenylacetaldehyde ⇌ 2-phenylethanol + NAD(+) in the intracellular. Phenylethylalcohol:NAD+ oxidoreductase (EC 1.1.1.1, 1.1.1.90), encoded by DSC_14825 or MetaCyc_GH5V_256_MONOMER or MetaCyc_GH5V_370_MONOMER or MetaCyc_GH5V_576_MONOMER or MetaCyc_GH5V_2805_MONOMER or MetaCyc_GH5V_3042_MONOMER.
- H(+) + NADH(2-) + dioxygen + (2E)-3-phenylprop-2-enoate ⇌ (2E)-3-(cis-5,6-dihydroxycyclohexa-1,3-dien-1-yl)prop-2-enoate + NAD(+) in the intracellular. trans-cinnamate,NADH:oxygen oxidoreductase (2,3-hydroxylating) (EC 1.14.12.19), encoded by DSC_05780 or DSC_09125 or DSC_09340 or DSC_09345 or DSC_14595 or DSC_14870 or MetaCyc_GH5V_1689_MONOMER.
- H(+) + NADH(2-) + 2,3-dihydroxy-trans-cinnamate ⇌ (2E)-3-(cis-5,6-dihydroxycyclohexa-1,3-dien-1-yl)prop-2-enoate + NAD(+) in the intracellular. (2E)-3-(cis-5,6-dihydroxycyclohexa-1,3-dien-1-yl)prop-2-enoate:NAD+ oxidoreductase (EC 1.3.1.87), encoded by MetaCyc_GH5V_1690_MONOMER.
- H(+) + NADH(2-) + 3-phenylpropionate + dioxygen ⇌ 3-(cis-5,6-dihydroxycyclohexa-1,3-dienyl)propanoate + NAD(+) in the intracellular. 3-phenylpropanoate,NADH:oxygen oxidoreductase (2,3-hydroxylating) (EC 1.14.12.19), encoded by DSC_05780 or DSC_09125 or DSC_09340 or DSC_09345 or DSC_14595 or DSC_14870.
- H(+) + NADH(2-) + 3-(2,3-dihydroxyphenyl)propanoate ⇌ 3-(cis-5,6-dihydroxycyclohexa-1,3-dienyl)propanoate + NAD(+) in the intracellular. 3-(cis-5,6-dihydroxycyclohexa-1,3-dien-1-yl)propanoate:NAD+ oxidoreductase (EC 1.3.1.87), encoded by MetaCyc_GH5V_1690_MONOMER.
- H(+) + NADH(2-) + acetyl-CoA(4-) ⇌ CoA + acetaldehyde + NAD(+) in the intracellular. acetaldehyde:NAD+ oxidoreductase (CoA-acetylating) (EC 1.2.1.10), encoded by DSC_09370 or MetaCyc_GH5V_1311_MONOMER or MetaCyc_GH5V_1359_MONOMER or MetaCyc_GH5V_1606_MONOMER or MetaCyc_GH5V_1694_MONOMER or MetaCyc_GH5V_2768_MONOMER.
- pyruvate + acetaldehyde ⇌ 4-hydroxy-2-oxopentanoate in the intracellular. 4-hydroxy-2-oxopentanoate pyruvate-lyase (acetaldehyde-forming) (EC 4.1.3.39), encoded by DSC_09375 or MetaCyc_GH5V_1695_MONOMER.
- H2O + 2-Hydroxy-2,4-pentadienoate ⇌ 4-hydroxy-2-oxopentanoate in the intracellular. R02601 (EC 4.2.1.-, 4.2.1.80), encoded by DSC_09160 or DSC_09365 or MetaCyc_GH5V_1654_MONOMER or MetaCyc_GH5V_1693_MONOMER.
- H(+) + NADH(2-) + 3-oxoadipyl-CoA(5-) ⇌ 3-hydroxyadipyl-CoA + NAD(+) in the intracellular. (S)-3-hydroxyacyl-CoA:NAD+ oxidoreductase (EC 1.1.1.157, 1.1.1.35), encoded by DSC_11595 or MetaCyc_GH5V_1883_MONOMER.
- H2O + 2,3-didehydroadipoyl-CoA ⇌ 3-hydroxyadipyl-CoA in the intracellular. (3S)-3-hydroxyacyl-CoA hydro-lyase (EC 4.2.1.17), encoded by DSC_11595.
- H(+) + NADH(2-) + 3-coumarate + dioxygen ⇌ 2,3-dihydroxy-trans-cinnamate + H2O + NAD(+) in the intracellular. (2E)-3-(3-hydroxyphenyl)prop-2-enoate,NADH:oxygen oxidoreductase (2-hydroxylating) (EC 1.14.13.127), no gene assigned.
- H(+) + 2-hydroxy-6-ketononatrienedioate ⇌ 2,3-dihydroxy-trans-cinnamate + dioxygen in the intracellular. R06788 (EC 1.13.11.16), encoded by MetaCyc_GH5V_2754_MONOMER.
- 5,6,7,8-tetrahydrobiopterin + dioxygen + L-phenylalanine ⇌ H2O + D-erythro-7,8-dihydrobiopterin + L-tyrosine zwitterion in the intracellular. L-Phenylalanine,tetrahydrobiopterin:oxygen oxidoreductase (4-hydroxylating) (EC 1.14.16.1), encoded by DSC_01655.
- dioxygen + L-phenylalanine ⇌ CO(2) + 2-phenylacetamide in the intracellular. L-Phenylalanine:oxygen 2-oxidoreductase (decarboxylating) (EC 1.11.1.21, 1.11.1.7), encoded by DSC_06645.
- H2O + dioxygen + L-phenylalanine ⇌ NH4(+) + keto-phenylpyruvate + hydrogen peroxide in the intracellular. L-Phenylalanine:oxygen oxidoreductase (deaminating) (EC 1.4.3.2), encoded by DSC_01620 or DSC_03440 or DSC_09935.
- pyruvate + L-phenylalanine ⇌ keto-phenylpyruvate + L-alanine zwitterion in the intracellular. L-phenylalanine:pyruvate aminotransferase (EC 2.6.1.58), encoded by DSC_01620 or DSC_03440 or DSC_09935.
- H2O + 2-(1,2-epoxy-1,2-dihydrophenyl)acetyl-CoA + NADP(+) ⇌ H(+) + dioxygen + phenylacetyl-CoA(4-) + NADPH in the intracellular. phenylacetyl-CoA:oxygen oxidoreductase (1,2-epoxidizing) (EC 1.14.13.149), encoded by MetaCyc_GH5V_545_MONOMER.
- diphosphate(3-) + AMP + phenylacetyl-CoA(4-) ⇌ CoA + ATP + phenylacetate in the intracellular. Phenylacetate:CoA ligase (EC 6.2.1.-, 6.2.1.30), no gene assigned.
- benzoate + glycine ⇌ N-benzoylglycine + H2O in the intracellular. N-Benzoylglycine amidohydrolase (EC 3.5.1.32), encoded by DSC_03405.
- H2O + 2-hydroxy-6-ketononatrienedioate ⇌ H(+) + fumarate(2-) + 2-Hydroxy-2,4-pentadienoate in the intracellular. R06789 (EC 3.7.1.-, 3.7.1.14), encoded by MetaCyc_GH5V_1697_MONOMER.
- H2O + oxepin-CoA ⇌ 3-oxo-5,6-dehydrosuberyl-CoA semialdehyde in the intracellular. 2-oxepin-2(3H)-ylideneacetyl-CoA hydrolyase (EC 3.7.1.16), no gene assigned.
- H2O + 3-oxo-5,6-dehydrosuberyl-CoA semialdehyde + NADP(+) ⇌ 2 H(+) + 3-oxo-5,6-dehydrosuberyl-CoA + NADPH in the intracellular. 3-oxo-5,6-dehydrosuberyl-CoA semialdehyde:NADP+ oxidoreductase (EC 1.17.1.7), no gene assigned.
- oxepin-CoA ⇌ 2-(1,2-epoxy-1,2-dihydrophenyl)acetyl-CoA in the intracellular. 2-(1,2-epoxy-1,2-dihydrophenyl)acetyl-CoA isomerase (EC 5.3.3.18), encoded by MetaCyc_GH5V_241_MONOMER.

Genes: DSC_09375, MetaCyc_GH5V_1695_MONOMER, DSC_09160, DSC_09365, MetaCyc_GH5V_1654_MONOMER, MetaCyc_GH5V_1693_MONOMER, DSC_03425, DSC_15675, MetaCyc_GH5V_2975_MONOMER, DSC_01620, DSC_03440, DSC_09935, MetaCyc_GH5V_1249_MONOMER, MetaCyc_GH5V_127_MONOMER, DSC_13790, DSC_14825, MetaCyc_GH5V_256_MONOMER, MetaCyc_GH5V_370_MONOMER, MetaCyc_GH5V_576_MONOMER, MetaCyc_GH5V_2805_MONOMER, MetaCyc_GH5V_3042_MONOMER, DSC_12680, DSC_05780, DSC_09125, DSC_09340, DSC_09345, DSC_14595, DSC_14870, MetaCyc_GH5V_1689_MONOMER, DSC_03405, DSC_01655, DSC_06645, DSC_09370, MetaCyc_GH5V_1311_MONOMER, MetaCyc_GH5V_1359_MONOMER, MetaCyc_GH5V_1606_MONOMER, MetaCyc_GH5V_1694_MONOMER, MetaCyc_GH5V_2768_MONOMER, DSC_11595, MetaCyc_GH5V_1883_MONOMER, MetaCyc_GH5V_1690_MONOMER, MetaCyc_GH5V_1697_MONOMER, MetaCyc_GH5V_2754_MONOMER, MetaCyc_GH5V_241_MONOMER, MetaCyc_GH5V_545_MONOMER

Subsystem: Phenylalanine metabolism